A KEGG organism pathway
Organism: Rhodopseudomonas sp. P2A-2r (Prokaryotes > Bacteria > Alphaproteobacteria > Rhodopseudomonas)
The steps and any description are KEGG's general ones. This genome's genes are matched to them by orthology.
Only part of this genome's gene assignments is listed here.

## Interactions and regulation (reference wiring, genes placed by orthology)
  Sulfate/Thiosulfate is linked to the complex of ONR75_27150 [cysA] + cysT (relation type not given).
  Orthophosphate is linked to the complex of pstB + pstA + pstC + pstS (relation type not given).
  Tungstate is linked to ONR75_11375 [tupC] (relation type not given).
  Nitrate/Nitrite/Cyanate is linked to the complex of ONR75_11650 [nrtC]/ONR75_12705 [nrtC] + ntrB (relation type not given).
  Orthophosphoric monoester is linked to the complex of phnC + phnE + phnD (relation type not given).
  Lipopolysaccharide is linked to ONR75_25320 [wzt] (relation type not given).
  Alkanesulfonate is linked to the complex of ONR75_01000 [ssuB] group (ONR75_01000 [ssuB], ONR75_02675 [ssuB], ONR75_03595 [ssuB], ONR75_21645 [ssuB], ONR75_21850 [ssuB], ONR75_27825 [ssuB]) + ONR75_02660 [ssuA]/ONR75_21635 [ssuA] (relation type not given).
  L-Glutamate/L-Aspartate is linked to ONR75_23520 [gltL] (relation type not given).
  L-Amino acid is linked to ONR75_02605 [aapP]/ONR75_17410 [aapP] (relation type not given).
  Lipoprotein is linked to ONR75_19800 [lolC_E_F] (relation type not given).
  Putrescine is linked to ONR75_06940 [potG] (relation type not given).
  Lipopolysaccharide is linked to lptB (relation type not given).
  Heme is linked to ccmB (relation type not given).
  Betaine/Choline/L-Proline is linked to the complex of ONR75_24325 [opuA] + ONR75_24330 [opuC] (relation type not given).
  L-Valine/L-Leucine/L-Isoleucine is linked to the complex of ONR75_28335 [livF]/ONR75_29625 [livF] + ONR75_03720 [livG]/ONR75_20490 [livG] + ONR75_09065 [livM]/ONR75_29635 [livM]/ONR75_29930 [livM] + ONR75_08305 [livK] group (ONR75_08305 [livK], ONR75_10625 [livK], ONR75_11705 [livK], ONR75_12935 [livK], ONR75_21615 [livK], ONR75_23665 [livK], ONR75_25005 [livK], ONR75_28735 [livK], ONR75_29615 [livK]) (relation type not given).
  D-Methionine is linked to the complex of ONR75_23535 [metN] + ONR75_23525 [metQ] (relation type not given).
  Urea is linked to the complex of ONR75_08380 [urtE] + urtC + urtB/ONR75_08360 [urtB] (relation type not given).
  AI-2/D-Ribose/D-Xylose is linked to the complex of ONR75_08435 [rbsA] group (ONR75_08435 [rbsA], ONR75_08660 [rbsA], ONR75_10000 [rbsA], ONR75_10295 [rbsA], ONR75_21395 [rbsA]) + ONR75_08425 [rbsC] + ONR75_16950 [rbsB]/ONR75_21400 [rbsB] (relation type not given).
  D-Galactofuranose is linked to ONR75_04435 [ytfR] (relation type not given).
  sn-Glycerol 3-phosphate is linked to the complex of ONR75_00880 [ugpC] + ugpE + ugpB (relation type not given).

## Genes
  ONR75_03720: ABC transporter ATP-binding protein [K01995]
  ONR75_20490: ABC transporter ATP-binding protein [K01995]
  ONR75_28335: ABC transporter ATP-binding protein [K01996]
  ONR75_29625: ABC transporter ATP-binding protein [K01996]
  ONR75_09065: branched-chain amino acid ABC transporter permease [K01998]
  ONR75_29635: branched-chain amino acid ABC transporter permease [K01998]
  ONR75_29930: branched-chain amino acid ABC transporter permease [K01998]
  ONR75_08305: amino acid ABC transporter substrate-binding protein [K01999]
  ONR75_10625: ABC transporter substrate-binding protein [K01999]
  ONR75_11705: ABC transporter substrate-binding protein [K01999]
  ONR75_12935: branched-chain amino acid ABC transporter substrate-binding protein [K01999]
  ONR75_21615: ABC transporter substrate-binding protein [K01999]
  ONR75_23665: ABC transporter substrate-binding protein [K01999]
  ONR75_25005: ABC transporter substrate-binding protein [K01999]
  ONR75_28735: ABC transporter substrate-binding protein [K01999]
  ONR75_29615: substrate-binding domain-containing protein [K01999]
  pstB (ONR75_03000): (GenBank) phosphate ABC transporter ATP-binding protein PstB [K02036; EC 7.3.2.1]
  pstC (ONR75_02990): phosphate transport system permease protein [K02037]
  pstA (ONR75_02995): phosphate transport system permease protein [K02038]
  pstS (ONR75_02985): phosphate transport system substrate-binding protein [K02040]
  phnC (ONR75_07185): (GenBank) phosphonate ABC transporter ATP-binding protein [K02041; EC 7.3.2.2]
  phnE (ONR75_07195): phosphonate transport system permease protein [K02042]
  phnE (ONR75_07200): phosphonate transport system permease protein [K02042]
  phnD (ONR75_07190): phosphonate transport system substrate-binding protein [K02044]
  ONR75_27150: sulfate ABC transporter ATP-binding protein [K02045; EC 7.3.2.3]
  cysT (ONR75_27160): sulfate/thiosulfate transport system permease protein [K02046]
  ONR75_23535: methionine ABC transporter ATP-binding protein [K02071]
  ONR75_23525: MetQ/NlpA family ABC transporter substrate-binding protein [K02073]
  ccmB (ONR75_02365): heme exporter protein B [K02194]
  ccmD (ONR75_02350): heme exporter protein D [K02196]
  ugpB (ONR75_00865): sn-glycerol 3-phosphate transport system substrate-binding protein [K05813]
  ugpB (ONR75_02880): sn-glycerol 3-phosphate transport system substrate-binding protein [K05813]
  ugpE (ONR75_00875): sn-glycerol 3-phosphate transport system permease protein [K05815]
  ONR75_00880: sn-glycerol-3-phosphate import ATP-binding protein UgpC [K05816; EC 7.6.2.10]
  ONR75_24330: ABC transporter permease/substrate-binding protein [K05845]
  ONR75_24325: ATP-binding cassette domain-containing protein [K05847; EC 7.6.2.9]
  ONR75_11375: ATP-binding cassette domain-containing protein [K06857; EC 7.3.2.6]
  lptB (ONR75_00910): (GenBank) LPS export ABC transporter ATP-binding protein [K06861; EC 7.5.2.5]
  ONR75_25320: ABC transporter ATP-binding protein [K09691; EC 7.5.2.14]
  ONR75_19800: lipoprotein-releasing ABC transporter permease subunit [K09808]
  ftsE (ONR75_05575): cell division transport system ATP-binding protein [K09812]
  ONR75_02605: amino acid ABC transporter ATP-binding protein [K09972; EC 7.4.2.1]
  ONR75_17410: amino acid ABC transporter ATP-binding protein [K09972; EC 7.4.2.1]
  ONR75_23520: amino acid ABC transporter ATP-binding protein [K10004; EC 7.4.2.1]
  ONR75_16950: sugar-binding protein [K10439]
  ONR75_21400: sugar ABC transporter substrate-binding protein [K10439]
  ONR75_08425: ABC transporter permease [K10440]
  ONR75_08435: sugar ABC transporter ATP-binding protein [K10441; EC 7.5.2.7]
  ONR75_08660: sugar ABC transporter ATP-binding protein [K10441; EC 7.5.2.7]
  ONR75_10000: sugar ABC transporter ATP-binding protein [K10441; EC 7.5.2.7]
  ONR75_10295: sugar ABC transporter ATP-binding protein [K10441; EC 7.5.2.7]
  ONR75_21395: sugar ABC transporter ATP-binding protein [K10441; EC 7.5.2.7]
  chvE (ONR75_04400): putative multiple sugar transport system substrate-binding protein [K10546]
  gguB (ONR75_04390): putative multiple sugar transport system permease protein [K10547]
  gguA (ONR75_04395): putative multiple sugar transport system ATP-binding protein [K10548; EC 7.5.2.-]
  ONR75_04435: sugar ABC transporter ATP-binding protein [K10820; EC 7.5.2.9]
  ONR75_07345: type I secretion system permease/ATPase [K11004]
  ONR75_27320: type I secretion system permease/ATPase [K11004]
  ONR75_06940: ABC transporter ATP-binding protein [K11076; EC 7.6.2.16]
  ONR75_23215: ABC transporter ATP-binding protein/permease [K11085; EC 7.5.2.6]
  ONR75_08360: branched-chain amino acid ABC transporter permease [K11960]
  urtB (ONR75_11725): urea ABC transporter permease subunit UrtB [K11960]
  urtC (ONR75_17870): urea ABC transporter permease subunit UrtC [K11961]
  ONR75_08380: ABC transporter ATP-binding protein [K11963]
  ONR75_02660: sulfonate ABC transporter substrate-binding protein [K15553]
  ONR75_21635: ABC transporter substrate-binding protein [K15553]
  ONR75_01000: ABC transporter ATP-binding protein [K15555; EC 7.6.2.14]
  ONR75_02675: ATP-binding cassette domain-containing protein [K15555; EC 7.6.2.14]
  ONR75_03595: ABC transporter ATP-binding protein [K15555; EC 7.6.2.14]
  ONR75_21645: ATP-binding cassette domain-containing protein [K15555; EC 7.6.2.14]
  ONR75_21850: ABC transporter ATP-binding protein [K15555; EC 7.6.2.14]
  ONR75_27825: ABC transporter ATP-binding protein [K15555; EC 7.6.2.14]
  ntrB (ONR75_12700): nitrate/nitrite transport system permease protein [K15577]
  ONR75_11650: ABC transporter ATP-binding protein [K15578; EC 7.3.2.4]
  ONR75_12705: ABC transporter ATP-binding protein [K15578; EC 7.3.2.4]

The pathway described above: ABC transporters - Rhodopseudomonas sp. P2A-2r
KEGG pathway rhor02010
Class: Environmental Information Processing > Membrane transport

The ATP-binding cassette (ABC) transporters form one of the largest known protein families, and are widespread in bacteria, archaea, and eukaryotes. They couple ATP hydrolysis to active transport of a wide variety of substrates such as ions, sugars, lipids, sterols, peptides, proteins, and drugs. The structure of a prokaryotic ABC transporter usually consists of three components; typically two integral membrane proteins each having six transmembrane segments, two peripheral proteins that bind and hydrolyze ATP, and a periplasmic (or lipoprotein) substrate-binding protein. Many of the genes for the three components form operons as in fact observed in many bacterial and archaeal genomes. On the other hand, in a typical eukaryotic ABC transporter, the membrane spanning protein and the ATP-binding protein are fused, forming a multi-domain protein with the membrane-spanning domain (MSD) and the nucleotide-binding domain (NBD).
